One subsystem of Pseudomonas_E_qingdaonensis_S29_bc29_testmultiplegenomes (TheMEMOLab/SalmonMicrobialGenomeAtlas_SMGA), a genome-scale metabolic model of an organism or community that the file does not name: 4 reactions and 11 genes.

reaction | equation | compartment | EC | gene rule | PMID
2,5-dioxopentanoate:NADP+ 5-oxidoreductase | 2,5-Dioxopentanoate + H2O + NADP+ <=> 2-Oxoglutarate + 2 H+ + NADPH | cytosol | - | (Pseudomonas_E_qingdaonensis_S29_bc29__testmultiplegenomes.RAST.CDS.2161 or Pseudomonas_E_qingdaonensis_S29_bc29__testmultiplegenomes.RAST.CDS.1514 or Pseudomonas_E_qingdaonensis_S29_bc29__testmultiplegenomes.RAST.CDS.1515 or Pseudomonas_E_qingdaonensis_S29_bc29__testmultiplegenomes.RAST.CDS.1019) or (Pseudomonas_E_qingdaonensis_S29_bc29__testmultiplegenomes.RAST.CDS.2162 or Pseudomonas_E_qingdaonensis_S29_bc29__testmultiplegenomes.RAST.CDS.1021) | -
arabinose-5-phosphate isomerase | D-ribulose 5-phosphate(2-) <=> D-Arabinose 5-phosphate | cytosol | 5.3.1.13 | Pseudomonas_E_qingdaonensis_S29_bc29__testmultiplegenomes.RAST.CDS.3523 | -
altronate hydrolase | D-Altronate => 2-Dehydro-3-deoxy-D-gluconate + H2O | cytosol | 4.2.1.7 | Pseudomonas_E_qingdaonensis_S29_bc29__testmultiplegenomes.RAST.CDS.2163 or Pseudomonas_E_qingdaonensis_S29_bc29__testmultiplegenomes.RAST.CDS.1516 or Pseudomonas_E_qingdaonensis_S29_bc29__testmultiplegenomes.RAST.CDS.2164 | -
UDPglucoseNAD+ oxidoreductase | H2O + 2 NAD+ + UDPglucose <=> 3 H+ + 2 NADH + UDP-D-glucuronate | cytosol | - | Pseudomonas_E_qingdaonensis_S29_bc29__testmultiplegenomes.RAST.CDS.1843 | -

Genes: Pseudomonas_E_qingdaonensis_S29_bc29__testmultiplegenomes.RAST.CDS.2161, Pseudomonas_E_qingdaonensis_S29_bc29__testmultiplegenomes.RAST.CDS.1514, Pseudomonas_E_qingdaonensis_S29_bc29__testmultiplegenomes.RAST.CDS.1515, Pseudomonas_E_qingdaonensis_S29_bc29__testmultiplegenomes.RAST.CDS.1019, Pseudomonas_E_qingdaonensis_S29_bc29__testmultiplegenomes.RAST.CDS.2162, Pseudomonas_E_qingdaonensis_S29_bc29__testmultiplegenomes.RAST.CDS.1021, Pseudomonas_E_qingdaonensis_S29_bc29__testmultiplegenomes.RAST.CDS.3523, Pseudomonas_E_qingdaonensis_S29_bc29__testmultiplegenomes.RAST.CDS.2163, Pseudomonas_E_qingdaonensis_S29_bc29__testmultiplegenomes.RAST.CDS.1516, Pseudomonas_E_qingdaonensis_S29_bc29__testmultiplegenomes.RAST.CDS.2164, Pseudomonas_E_qingdaonensis_S29_bc29__testmultiplegenomes.RAST.CDS.1843

Subsystem: Pentose and glucuronate interconversions